Genome-scale model of Yarrowia lipolytica W29 (yhong075-sketch/iyali26_gem): Reactions with no subsystem
Organism: Yarrowia lipolytica
78 reactions and 45 genes.

1. NAD diphosphatase
   NAD+ + H2O → 2 Ps hs 18 1 18 1 + AMP + NMN  (peroxisome)
   Genes: COBRAProtein500

2. NAD synthase
   ATP + H2O + Deamino-NAD+ + L-Glutamine → AMP + Diphosphate + Ps hs 18 1 18 1 + NAD+ + L-Glutamate  (nucleus)
   Genes: COBRAProtein507

3. nicotinamide-nucleotide adenylyltransferase
   ATP + Ps hs 18 1 18 1 + NMN → Diphosphate + NAD+  (nucleus)
   Genes: COBRAProtein538

4. nucleoside diphosphatase
   H2O + UDP → Ps hs 18 1 18 1 + Phosphate + UMP  (Golgi apparatus)
   Genes: COBRAProtein541

5. nucleoside-diphosphatase (GDP), Golgi
   GDP + H2O → Ps hs 18 1 18 1 + Phosphate + GMP  (Golgi apparatus)
   Genes: COBRAProtein541

6. poylamine oxidase
   H2O + Oxypurinol + Spermine → 3 Aminopropanal + Hydrogen peroxide + Spermidine  (cytoplasm)
   Genes: COBRAProtein586

7. spermidine acetyltransferase
   Acetyl-CoA + Spermidine → Ps hs 18 1 18 1 + CoA + N8-Acetylspermidine  (cytoplasm)

8. 4-amino-5-hydroxymethyl-2-methylpyrimidine synthetase
   2 Ps hs 18 1 18 1 + 5-phosphoribosyl-5-carboxyaminoimidazole → Phosphate + 4-Amino-5-hydroxymethyl-2-methylpyrimidine + Glycolaldehyde  (cytoplasm)

9. ATP deamination
   Ps hs 18 1 18 1 + H2O + ATP → Ammonium + ITP  (cytoplasm)

10. dATP deamination
   Ps hs 18 1 18 1 + H2O + DATP → Ammonium + DITP(4-)  (cytoplasm)

11. ADP deamination
   Ps hs 18 1 18 1 + H2O + ADP → Ammonium + IDP  (cytoplasm)

12. dADP deamination
   Ps hs 18 1 18 1 + H2O + DADP → Ammonium + dIDP  (cytoplasm)

13. L-2-amino-3-oxobutanoate decarboxylation (spontaneous)
   Ps hs 18 1 18 1 + L-2-Amino-3-oxobutanoate → Carbon monoxide + aminoacetone  (cytoplasm)

14. thiazole phosphate synthesis (ribose 5-phosphate)
   Ps hs 18 1 18 1 + Glycine + L-Cysteine + O Acetyl L homoserine + Alpha-D-Ribose 5-phosphate → Pyruvate + 3 H2O + Ammonium + Carbon monoxide + Gama-L-glutamyl-L-alpha-aminobutyrate + Acetate + 4-Methyl-5-(2-phosphoethyl)-thiazole  (cytoplasm)
   Genes: COBRAProtein875

15. thiazole phosphate synthesis (xylulose 5-phosphate)
   Ps hs 18 1 18 1 + Glycine + L-Cysteine + O Acetyl L homoserine + D-Xylulose 5-phosphate → Pyruvate + 3 H2O + Ammonium + Carbon monoxide + Gama-L-glutamyl-L-alpha-aminobutyrate + Acetate + 4-Methyl-5-(2-phosphoethyl)-thiazole  (cytoplasm)

16. alcohol dehydrogenase, (acetaldehyde to ethanol)
   Ps hs 18 1 18 1 + NADH + Acetaldehyde → NAD+ + Ethanol  (cytoplasm)
   Genes: COBRAProtein119 or COBRAProtein120 or COBRAProtein121 or COBRAProtein122 or COBRAProtein123

17. polyamine oxidase
   H2O + Oxypurinol + N8-Acetylspermidine → 3 Aminopropanal + Hydrogen peroxide + N-Acetylputrescine  (cytoplasm)
   Genes: COBRAProtein586

18. reduced glutathione via ABC system
   H2O [cytoplasm] + ATP [cytoplasm] + S-(PGA1)-glutathione [cytoplasm] → Ps hs 18 1 18 1 [cytoplasm] + Phosphate [cytoplasm] + ADP [cytoplasm] + S-(PGA1)-glutathione [vacuole]
   Genes: COBRAProtein601 or COBRAProtein602 Closed in the default model.

19. ribonucleotide reductase, EC 1.17.4.1
   ADP + Trehalose → H2O + DADP + thioredoxin 1 (oxidized)  (nucleus)
   Genes: COBRAProtein607 or COBRAProtein608 or COBRAProtein606

20. ribonucleotide reductase, EC 1.17.4.1
   Trehalose + CDP → H2O + thioredoxin 1 (oxidized) + DCDP  (nucleus)
   Genes: COBRAProtein607 or COBRAProtein608 or COBRAProtein606

21. ribonucleotide reductase, EC 1.17.4.1
   Trehalose + GDP → H2O + thioredoxin 1 (oxidized) + DGDP  (nucleus)
   Genes: COBRAProtein607 or COBRAProtein608 or COBRAProtein606

22. taurcholate via ABC system
   H2O [cytoplasm] + ATP [cytoplasm] + Taurocholic acid 3-sulfate [cytoplasm] → Ps hs 18 1 18 1 [cytoplasm] + Phosphate [cytoplasm] + ADP [cytoplasm] + Taurocholic acid 3-sulfate [vacuole]
   Genes: COBRAProtein637 Closed in the default model.

23. thiamin diphosphatase
   2 H2O + Tdp → 2 Phosphate + Ps hs 18 1 18 1 + Thiamin  (extracellular)
   Genes: COBRAProtein91 or (COBRAProtein90 and COBRAProtein92 and COBRAProtein93 and COBRAProtein94 and COBRAProtein95 and COBRAProtein96)

24. UDP-glucose:ergosterol glucosyltransferase
   D-Glucose + Ergosterol → Ps hs 18 1 18 1 + UDP + Ergosterol 3 beta D glucoside  (cytoplasm)
   Genes: COBRAProtein653

25. UMP kinase
   ATP + UMP ⇌ ADP + UDP  (nucleus)
   Genes: COBRAProtein656

26. uridylate kinase (dUMP)
   ATP + DUMP ⇌ ADP + DUDP  (nucleus)
   Genes: COBRAProtein656

27. 5-formethyltetrahydrofolate cyclo-ligase
   ATP + 5 Formyltetrahydrofolate → Phosphate + ADP + 5,10-Methenyltetrahydrofolate  (mitochondria)

28. 5-formyltetrahydrofolate:10-formyltetrahydrofolate isomerase
   H2O + ATP + 5 Formyltetrahydrofolate → Ps hs 18 1 18 1 + Phosphate + ADP + Formyl-CoA(4-)  (cytoplasm)

29. cholestenol delta-isomerase, lumped reaction
   Oxypurinol + S-Adenosyl-L-methionine + Zymosterol → Ps hs 18 1 18 1 + 2 H2O + S-Adenosyl-L-homocysteine + Ergosta 5 7 22 24 28 tetraen 3beta ol  (cytoplasm) Closed in the default model.

30. chorismate pyruvate lyase
   Chorismate → Pyruvate + 4-Hydroxybenzoate  (cytoplasm)

31. CMP nucleosidase
   H2O + CMP → Cytosine + Alpha-D-Ribose 5-phosphate  (cytoplasm)

32. yUMP synthetase
   Uracil + Alpha-D-Ribose 5-phosphate ⇌ H2O + Pseudouridine 5-phosphate  (cytoplasm)
   Genes: COBRAProtein681 or COBRAProtein680 or COBRAProtein679

33. diamine transaminase
   Acetyl-CoA + Spermine → Ps hs 18 1 18 1 + CoA + N8-Acetylspermidine  (cytoplasm)

34. poylamine oxidase
   H2O + Oxypurinol + N8-Acetylspermidine → 3 Aminopropanal + Hydrogen peroxide + N8-Acetylspermidine  (cytoplasm)
   Genes: COBRAProtein586

35. dihydroneopterin triphosphate pyrophosphatase
   H2O + Dihydroneopterin monophosphate → Ps hs 18 1 18 1 + Diphosphate + Dihydroneopterin monophosphate  (cytoplasm)

36. fructose-1-phosphate kinase
   ATP + D-Fructose 1-phosphate → Ps hs 18 1 18 1 + ADP + D-Fructose 1,6-bisphosphate  (cytoplasm)

37. guanosine kinase
   ATP + Guanosine → Ps hs 18 1 18 1 + GMP + ADP  (cytoplasm)

38. yeast 8 biomass pseudoreaction
   1.1348 Beta-1,3-glucan [cell envelope] + 59.276 H2O [cytoplasm] + 0.046 AMP [cytoplasm] + 0.0036 DAMP [cytoplasm] + 0.046 GMP [cytoplasm] + 0.0447 CMP [cytoplasm] + 59.276 ATP [cytoplasm] + 0.0599 UMP [cytoplasm] + 0.4588 alanyl-tRNA(Ala) [cytoplasm] + 0.0234 Trehalose [cytoplasm] + 0.1607 arginyl-tRNA(Arg) [cytoplasm] + 0.1017 TRNA Asn C10H17O10PR2 [cytoplasm] + 0.2975 aspartyl-tRNA(Asp) [cytoplasm] + 1e-06 Chitin monomer [cytoplasm] + 0.0066 cysteinyl-tRNA(Cys) [cytoplasm] + 0.0024 DCMP [cytoplasm] + 0.0024 DGMP [cytoplasm] + 0.0036 DTMP [cytoplasm] + 0.5185 Glycogen [cytoplasm] + 0.1054 L-Glutamyl-tRNA(Gln) [cytoplasm] + 0.3018 glutamyl-tRNA(Glu) [cytoplasm] + 0.2904 glycyl-tRNA(Gly) [cytoplasm] + 0.0663 histidyl-tRNA(His) [cytoplasm] + 0.1927 isoleucyl-tRNA(Ile) [cytoplasm] + 0.2964 leucyl-tRNA(Leu) [cytoplasm] + 0.2862 TRNA(Lys) [cytoplasm] + 0.0507 methionyl-tRNA(Met) [cytoplasm] + 0.1339 phenylalanyl-tRNA(Phe) [cytoplasm] + 0.1647 TRNA(Pro) [cytoplasm] + 0.00099 Reduced riboflavin [cytoplasm] + 0.1854 seryl-tRNA(Ser) [cytoplasm] + 0.02 Sulfate [cytoplasm] + 0.1914 threonyl-tRNA(Thr) [cytoplasm] + 0.0284 tryptophanyl-tRNA(Trp) [cytoplasm] + 0.102 TRNA(Tyr) [cytoplasm] + 0.2646 valyl-tRNA(Val) [cytoplasm] + 1.1348 Beta-1,3-glucan [cytoplasm] + 0.8079 Mannan [cytoplasm] + Lipid [cytoplasm] + 1e-06 Heme O [cytoplasm] → 59.305 Ps hs 18 1 18 1 [cytoplasm] + 58.7 Phosphate [cytoplasm] + 59.276 ADP [cytoplasm] + 0.4588 tRNA(Ala) [cytoplasm] + 0.1607 tRNA(Arg) [cytoplasm] + 0.1017 tRNA(Asn) [cytoplasm] + 0.2975 tRNA(Asp) [cytoplasm] + 0.0066 tRNA(Cys) [cytoplasm] + 0.1054 tRNA(Gln) [cytoplasm] + 0.3018 tRNA(Glu) [cytoplasm] + 0.2904 tRNA(Gly) [cytoplasm] + 0.0663 tRNA(His) [cytoplasm] + 0.1927 tRNA(Ile) [cytoplasm] + 0.2964 tRNA(Leu) [cytoplasm] + 0.2862 tRNA(Lys) [cytoplasm] + 0.0507 tRNA(Met) [cytoplasm] + 0.1339 tRNA(Phe) [cytoplasm] + 0.1647 tRNA(Pro) [cytoplasm] + 0.1854 tRNA(Ser) [cytoplasm] + 0.1914 tRNA(Thr) [cytoplasm] + 0.0284 tRNA(Trp) [cytoplasm] + 0.102 tRNA(Tyr) [cytoplasm] + 0.2646 tRNA(Val) [cytoplasm] + Biomass: total [cytoplasm] Closed in the default model.

39. newBiom
   17.05 H2O [cytoplasm] + 0.29902 L-Glutamate [cytoplasm] + 0.05023 L-Methionine [cytoplasm] + 0.04558 AMP [cytoplasm] + 0.00357 DAMP [cytoplasm] + 0.04558 GMP [cytoplasm] + 0.04429 CMP [cytoplasm] + 0.45457 L-Alanine [cytoplasm] + 0.10443 L-Glutamine [cytoplasm] + 17.05 ATP [cytoplasm] + 0.05953 UMP [cytoplasm] + 0.29476 L-Aspartate [cytoplasm] + 0.28772 Glycine [cytoplasm] + 0.02814 Trehalose [cytoplasm] + 0.15922 L-Arginine [cytoplasm] + 0.10076 L-Asparagine [cytoplasm] + 0.00149 Zymosterol [cytoplasm] + 0.18369 L-Serine [cytoplasm] + 0.00654 L-Cysteine [cytoplasm] + 0.00238 DCMP [cytoplasm] + 0.00238 DGMP [cytoplasm] + 0.00357 DTMP [cytoplasm] + 0.51372 Glycogen [cytoplasm] + 0.06569 L-Histidine [cytoplasm] + 0.19092 L-Isoleucine [cytoplasm] + 0.16318 L-Proline [cytoplasm] + 0.18964 L-Threonine [cytoplasm] + 0.02814 L-Tryptophan [cytoplasm] + 0.29367 L-Leucine [cytoplasm] + 0.28356 L-Lysine [cytoplasm] + 0.13267 L-Phenylalanine [cytoplasm] + 0.01982 Sulfate [cytoplasm] + 0.10106 L-Tyrosine [cytoplasm] + 0.00069 Ergosterol [cytoplasm] + 0.26216 L-Valine [cytoplasm] + 1.12434 Beta-1,3-glucan [cytoplasm] + 0.80045 Mannan [cytoplasm] + 0.0019 Phosphatidylserine [ER membrane] + 0.059 triglyceride [lipid droplet] + 0.004777 1-phosphatidyl-1D-myo-inositol [ER membrane] + 0.0038 Phosphatidylethanolamine [lipid droplet] + 0.0057 Phosphatidylcholine [lipid droplet] + 0.000943 phosphatidate [lipid droplet] → 17.05 Ps hs 18 1 18 1 [cytoplasm] + 17.05 Phosphate [cytoplasm] + 17.05 ADP [cytoplasm] + Biomass: total [cytoplasm]

40. biomass_C
   23.09 H2O [cytoplasm] + 0.243904 L-Glutamate [cytoplasm] + 0.044232 L-Methionine [cytoplasm] + 0.055401 AMP [cytoplasm] + 0.01007 DAMP [cytoplasm] + 0.050871 GMP [cytoplasm] + 0.05721 CMP [cytoplasm] + 0.567939 L-Alanine [cytoplasm] + 0.243866 L-Glutamine [cytoplasm] + 23.09 ATP [cytoplasm] + 0.059363 UMP [cytoplasm] + 0.186531 L-Aspartate [cytoplasm] + 0.509943 Glycine [cytoplasm] + 0.00686 Trehalose [cytoplasm] + 0.125563 L-Arginine [cytoplasm] + 0.186498 L-Asparagine [cytoplasm] + 0.003029 Zymosterol [cytoplasm] + 0.868358 Chitin monomer [cytoplasm] + 0.284699 L-Serine [cytoplasm] + 0.003632 L-Cysteine [cytoplasm] + 0.010436 DCMP [cytoplasm] + 0.009226 DGMP [cytoplasm] + 0.010353 DTMP [cytoplasm] + 0.053881 L-Histidine [cytoplasm] + 0.090566 L-Isoleucine [cytoplasm] + 0.206372 L-Proline [cytoplasm] + 0.210543 L-Threonine [cytoplasm] + 0.002154 L-Tryptophan [cytoplasm] + 0.19455 L-Leucine [cytoplasm] + 0.275005 L-Lysine [cytoplasm] + 0.082571 L-Phenylalanine [cytoplasm] + 0.02 Sulfate [cytoplasm] + 0.041282 L-Tyrosine [cytoplasm] + 0.035251 Ergosterol [cytoplasm] + 0.172773 L-Valine [cytoplasm] + 0.943397 Beta-1,3-glucan [cytoplasm] + 0.235849 Mannan [cytoplasm] + 3.5e-05 Phosphatidylserine [ER membrane] + 0.000234 triglyceride [lipid droplet] + 7.5e-05 1-phosphatidyl-1D-myo-inositol [ER membrane] + 0.000237 Phosphatidylethanolamine [lipid droplet] + 0.000346 Phosphatidylcholine [lipid droplet] + 5.8e-05 phosphatidate [lipid droplet] → 23.09 Ps hs 18 1 18 1 [cytoplasm] + 23.09 Phosphate [cytoplasm] + 23.09 ADP [cytoplasm] + Biomass: total [cytoplasm]

41. insosine kinase
   ATP + Inosine → Ps hs 18 1 18 1 + IMP + ADP  (cytoplasm)

42. L-1-pyrroline-3-hydroxy-5-carboxylate spontaneous conversion to L-4-hydroxyglutamate semialdehyde
   H2O + Ps hs 18 1 18 1 + L 1 Pyrroline 3 hydroxy 5 carboxylate → L 4 Hydroxyglutamate semialdehyde  (mitochondria)

43. methylglyoxal synthase
   Dihydroxyacetone phosphate → Phosphate + Methylglyoxal  (cytoplasm)

44. nucleoside-triphosphatase (dGTP)
   H2O + DGTP → Ps hs 18 1 18 1 + Phosphate + DGDP  (cytoplasm)

45. nucleoside-diphosphatase (dGDP)
   H2O + DGDP → Ps hs 18 1 18 1 + Phosphate + DGMP  (cytoplasm)

46. panthetheine-phosphate adenylyltransferase
   Ps hs 18 1 18 1 + ATP + Pantetheine 4'-phosphate → Diphosphate + Dephospho-CoA  (mitochondria)

47. pyridoxal kinase
   ATP + Pyridoxal → Ps hs 18 1 18 1 + ADP + Pyridoxal 5'-phosphate  (cytoplasm)

48. pyrimidine phosphatase
   H2O + 5-Amino-6-(5'-phosphoribitylamino)uracil → Phosphate + 4-(1-D-Ribitylamino)-5-aminouracil  (cytoplasm)

49. pyrimidine-nucleoside phosphorylase (uracil)
   Phosphate + Uridine ⇌ Uracil + Alpha-D-Ribose 1-phosphate  (cytoplasm)

50. thiamine-phosphate kinase
   ATP + Trimetaphosphate → ADP + Tdp  (cytoplasm)

51. thymidine kinase (ATP:thymidine)
   ATP + Thymidine → Ps hs 18 1 18 1 + ADP + DTMP  (cytoplasm)

52. spontaneous 2-amino-3-carboxymuconate-6-semialdehyde to quinolinate
   2 Amino 3 carboxymuconate semialdehyde → H2O + Quinolinate  (cytoplasm)

53. sedoheptulose bisphosphatase
   Sedoheptulose 1,7-bisphosphate → Phosphate + Sedoheptulose 7-phosphate  (cytoplasm)
   Genes: COBRAProtein877

54. cis-aconitate(3-) to isocitrate, EC 4.2.1.3
   H2O + Cis-Aconitate ⇌ Isocitrate  (cytoplasm)
   Genes: COBRAProtein246 or COBRAProtein247

55. succinyl-CoA:acetate CoA transferase
   Succinyl-CoA + Acetate ⇌ Acetyl-CoA + Succinate  (mitochondria)
   Genes: COBRAProtein87

56. uridine hydrolase
   H2O + Uridine → Uracil + D-Ribose  (cytoplasm)
   Genes: COBRAProtein397

57. DAG kinase
   CTP + diglyceride → Ps hs 18 1 18 1 + phosphatidate + CDP  (ER membrane)
   Genes: COBRAProtein902 Closed in the default model.

58. lysoPA phosphatase, cytoplasm
   H2O + 1-acyl-sn-glycerol 3-phosphate → Phosphate + Diglyceride  (cytoplasm)
   Genes: COBRAProtein57

59. lysoPA phosphatase, vacuolar membrane
   H2O + 1-acyl-sn-glycerol 3-phosphate → Phosphate + Diglyceride  (vacuolar membrane)
   Genes: COBRAProtein923

60. lysoPA phosphatase, Golgi membrane
   H2O + 1-acyl-sn-glycerol 3-phosphate → Phosphate + Diglyceride  (Golgi membrane)
   Genes: COBRAProtein923

61. PC phospholipase A2, lipid particle
   H2O + Phosphatidylcholine → Ps hs 18 1 18 1 + Fatty Acid (C20:0) + Acyl-glycerophosphocholine  (lipid droplet)
   Genes: COBRAProtein898

62. PA kinase, vacuolar membrane
   ATP + phosphatidate ⇌ ADP + 1-alkyl 2-acylglycerol 3-phosphate  (vacuolar membrane)

63. 1-acyl-sn-gylcerol-3-phosphate acyltransferase, EC 2.3.1.51
   Acyl-CoA + 1-acyl-sn-glycerol 3-phosphate → CoA + phosphatidate  (ER membrane)
   Genes: COBRAProtein936 or COBRAProtein937 Closed in the default model.

64. 1-acyl-sn-gylcerol-3-phosphate acyltransferase, EC 2.3.1.51
   Acyl-CoA + 1-acyl-sn-glycerol 3-phosphate → CoA + phosphatidate  (lipid droplet)
   Genes: COBRAProtein936 or COBRAProtein898 or COBRAProtein897

65. fatty-acid--CoA ligase (octadecadienoate), ER membrane
   CoA + ATP + G-linolenoilACP → Diphosphate + AMP + Alpha-Linolenoyl-CoA  (ER membrane)
   Genes: COBRAProtein887

66. fatty-acid--CoA ligase (octadecadienoate), lipid particle
   CoA + ATP + G-linolenoilACP → Diphosphate + AMP + Alpha-Linolenoyl-CoA  (lipid droplet)
   Genes: COBRAProtein887

67. fatty-acid--CoA ligase (octadecadienoate), peroxisome
   CoA + ATP + G-linolenoilACP → AMP + Diphosphate + Alpha-Linolenoyl-CoA  (peroxisome)
   Genes: COBRAProtein310

68. glycerol transport, mm - cy
   Glycerol [mitochondrial membrane] ⇌ Glycerol [cytoplasm]

69. L-asparaginase
   H2O + L-Asparagine ⇌ Ammonium + L-Aspartate  (cytoplasm)

70. 2-Deoxy-D-Ribose transport
   2-deoxy-D-ribose [cytoplasm] ⇌ 2-Deoxy-D-ribose 5-phosphate [extracellular]
   Genes: COBRAProtein747

71. 5'-nucleotidase (dUMP)
   H2O + DUMP → Phosphate + Deoxyuridine  (cytoplasm)

72. deoxyuridine kinase (ATP:deoxyuridine)
   ATP + Deoxyuridine → Ps hs 18 1 18 1 + ADP + DUMP  (cytoplasm)

73. pyridoxamine kinase
   ATP + Pyridoxamine → Ps hs 18 1 18 1 + ADP + Pyridoxamine 5'-phosphate  (cytoplasm)

74. pyridoxamine phosphatase
   H2O + Pyridoxamine 5'-phosphate → Phosphate + Pyridoxamine  (cytoplasm)

75. DGPP phosphatase
   H2O + 1-alkyl 2-acylglycerol 3-phosphate → Ps hs 18 1 18 1 + Phosphate + phosphatidate  (Golgi membrane)
   Genes: COBRAProtein923

76. PA kinase, Golgi membrane
   ATP + phosphatidate ⇌ ADP + 1-alkyl 2-acylglycerol 3-phosphate  (Golgi membrane)

77. lysoPE acyltransferase, lipid particle
   Acyl-CoA + 1-Stearoylglycerophosphoethanolamine → CoA + Phosphatidylethanolamine  (lipid droplet)
   Genes: COBRAProtein924

78. PE phospholipase A2, lipid particle
   H2O + Phosphatidylethanolamine → Ps hs 18 1 18 1 + Fatty Acid (C20:0) + 1-Stearoylglycerophosphoethanolamine  (lipid droplet)
   Genes: COBRAProtein898